Path2Models BMID000000142284: Glycine, serine and threonine metabolism
Organism: Streptomyces cattleya (strain ATCC 35852 / DSM 46488 / JCM 4925 / NBRC 14057 / NRRL 8057)
39 reactions and 97 genes.
The model assigns no subsystems; reactions are grouped by the KEGG pathway of their KEGG reaction, so a group may be only a fragment of its pathway. Arrows are two-way because the pipeline did not curate directions.

1. Ectoine hydro-lyase, EC 4.2.1.108
   H2O + ectoine zwitterion <=> N(4)-acetyl-L-2,4-diaminobutyric acid zwitterion  (intracellular)
   Genes: SCATT_10610 or MetaCyc_GJCM_1059_MONOMER
   KEGG R06979

2. L-2,4-diaminobutyrate acetyltransferase, EC 2.3.1.178
   H(+) + CoA + N(4)-acetyl-L-2,4-diaminobutyric acid zwitterion <=> acetyl-CoA(4-) + L-2,4-diazaniumylbutyrate  (intracellular)
   Genes: SCATT_10590 or MetaCyc_GJCM_1057_MONOMER
   KEGG R06978

3. L-2,4-diaminobutyrate:2-oxoglutarate 4-aminotransferase, EC 2.6.1.-, 2.6.1.76
   2-oxoglutarate + L-2,4-diazaniumylbutyrate <=> L-aspartate 4-semialdehyde + L-glutamate  (intracellular)
   Genes: SCATT_10600 or SCATT_45590 or MetaCyc_GJCM_1058_MONOMER or MetaCyc_GJCM_4608_MONOMER
   KEGG R06977

4. L-Aspartate-4-semialdehyde:NADP+ oxidoreductase (phosphorylating), EC 1.2.1.11
   H(+) + 4-phosphonato-L-aspartic acid(2-) + NADPH <=> L-aspartate 4-semialdehyde + NADP(+) + phosphate  (intracellular)
   Genes: SCATT_25010 or SCATT_29340 or SCATT_p03510 or MetaCyc_GJCM_7245_MONOMER or MetaCyc_GJCM_2527_MONOMER or MetaCyc_GJCM_2957_MONOMER
   KEGG R02291

5. L-Homoserine:NAD+ oxidoreductase, EC 1.1.1.3
   H(+) + NADH(2-) + L-aspartate 4-semialdehyde <=> L-homoserine zwitterion + NAD(+)  (intracellular)
   Genes: SCATT_41630
   KEGG R01773

6. ATP:L-homoserine O-phosphotransferase, EC 2.7.1.39
   H(+) + O-phosphonato-L-homoserine(2-) + ADP <=> ATP + L-homoserine zwitterion  (intracellular)
   Genes: SCATT_41650 or MetaCyc_GJCM_4212_MONOMER
   KEGG R01771

7. L-homoserine:NADP+ oxidoreductase, EC 1.1.1.3
   H(+) + L-aspartate 4-semialdehyde + NADPH <=> L-homoserine zwitterion + NADP(+)  (intracellular)
   Genes: SCATT_41630 or MetaCyc_GJCM_4210_MONOMER
   KEGG R01775

8. p-Cumic alcohol:NADP+ oxidoreductase, EC 1.2.1.8
   H2O + betaine aldehyde + NADP(+) <=> 2 H(+) + betaine + NADPH  (intracellular)
   Genes: SCATT_37070 or SCATT_44570 or SCATT_44620
   KEGG R02566

9. p-cumic alcohol:NAD+ oxidoreductase, EC 1.2.1.3, 1.2.1.8
   H2O + betaine aldehyde + NAD(+) <=> 2 H(+) + NADH(2-) + betaine  (intracellular)
   Genes: SCATT_37070 or SCATT_44570 or SCATT_44620 or MetaCyc_GJCM_5237_MONOMER
   KEGG R02565

10. Trimethylaminoacetate:L-homosysteine S-methyltransferase, EC 2.1.1.5
   homocysteine zwitterion + betaine <=> N,N-dimethylglycine zwitterion + L-methionine zwitterion  (intracellular)
   Genes: SCATT_46560 or SCATT_51480
   KEGG R02821

11. 3-Phospho-D-glycerate:NAD+ 2-oxidoreductase, EC 1.1.1.95
   H(+) + NADH(2-) + 3-phospho-hydroxypyruvate <=> 3-phospho-D-glycerate + NAD(+)  (intracellular)
   Genes: SCATT_43270 or SCATT_p01030 or MetaCyc_GJCM_4378_MONOMER
   KEGG R01513

12. 2-Phospho-D-glycerate 2,3-phosphomutase, EC 5.4.2.1, 5.4.2.4
   3-phospho-D-glycerate <=> 2-phospho-D-glycerate  (intracellular)
   Genes: SCATT_13890 or SCATT_16260 or SCATT_18670 or SCATT_24830 or SCATT_54200 or MetaCyc_GJCM_1624_MONOMER or MetaCyc_GJCM_2511_MONOMER or MetaCyc_GJCM_3469_MONOMER
   KEGG R01518

13. ATP:(R)-glycerate 2-phosphotransferase, EC 2.7.1.165, 2.7.1.31
   H(+) + 2-phospho-D-glycerate + ADP <=> D-glycerate + ATP  (intracellular)
   Genes: MetaCyc_GJCM_4891_MONOMER
   KEGG R08572

14. ATP:(R)-glycerate 3-phosphotransferase, EC 2.7.1.31
   H(+) + 3-phospho-D-glycerate + ADP <=> D-glycerate + ATP  (intracellular)
   Genes: SCATT_48470 or MetaCyc_GJCM_4891_MONOMER
   KEGG R01514

15. D-Glycerate:NADP+ 2-oxidoreductase, EC 1.1.1.79, 1.1.1.81, 1.1.1.92
   H(+) + 3-hydroxypyruvate + NADPH <=> D-glycerate + NADP(+)  (intracellular)
   KEGG R01392

16. L-threonine:NAD+ oxidoreductase, EC 1.1.1.103
   2 H(+) + NADH(2-) + L-2-amino-3-oxobutanoate <=> L-threonine zwitterion + NAD(+)  (intracellular)
   Genes: SCATT_p06210 or MetaCyc_GJCM_6981_MONOMER
   KEGG R01465

17. dihydrolipoylprotein:NAD+ oxidoreductase, EC 1.8.1.4
   H(+) + NADH(2-) + lipoylprotein <=> dihydrolipoylprotein + NAD(+)  (intracellular)
   Genes: SCATT_01230 or SCATT_13010 or SCATT_38010 or SCATT_54220
   KEGG R03815

18. S-aminomethyldihydrolipoylprotein:(6S)-tetrahydrofolate aminomethyltransferase (ammonia-forming), EC 2.1.2.10
   NH4(+) + dihydrolipoylprotein + (6R)-5,10-methylenetetrahydrofolate <=> (6S)-5,6,7,8-tetrahydrofolate + S(8)-aminomethyldihydrolipoylprotein  (intracellular)
   Genes: SCATT_42890 or SCATT_37390 or SCATT_41740 or SCATT_42870
   KEGG R04125

19. glycine:lipoylprotein oxidoreductase (decarboxylating and acceptor-aminomethylating), EC 1.4.4.2
   CO(2) + S(8)-aminomethyldihydrolipoylprotein <=> glycine + lipoylprotein  (intracellular)
   Genes: SCATT_07130
   KEGG R03425

20. L-Allothreonine acetaldehyde-lyase, EC 4.1.2.48, 4.1.2.49, 4.1.2.5
   glycine + acetaldehyde <=> L-allothreonine zwitterion  (intracellular)
   Genes: SCATT_08210 or MetaCyc_GJCM_821_MONOMER or MetaCyc_GJCM_2645_MONOMER
   KEGG R06171

21. 5,10-Methylenetetrahydrofolate:glycine hydroxymethyltransferase, EC 2.1.2.1
   (6R)-5,10-methylenetetrahydrofolate + H2O + glycine <=> L-serine + (6S)-5,6,7,8-tetrahydrofolate  (intracellular)
   Genes: SCATT_37390 or SCATT_41740 or SCATT_42870 or SCATT_42890 or MetaCyc_GJCM_3786_MONOMER or MetaCyc_GJCM_4222_MONOMER or MetaCyc_GJCM_4338_MONOMER
   KEGG R00945

22. L-serine hydro-lyase (adding homocysteine; L-cystathionine-forming), EC 4.2.1.22
   H2O + L-cystathionine dizwitterion <=> homocysteine zwitterion + L-serine  (intracellular)
   Genes: SCATT_20800 or MetaCyc_GJCM_1953_MONOMER or MetaCyc_GJCM_2104_MONOMER or MetaCyc_GJCM_2702_MONOMER or MetaCyc_GJCM_5260_MONOMER
   KEGG R01290

23. O-phospho-L-serine phosphohydrolase, EC 3.1.3.2, 3.1.3.26, 3.1.3.3, 3.1.3.8
   H2O + O-phospho-L-serine <=> L-serine + phosphate  (intracellular)
   Genes: SCATT_10010 or SCATT_31630 or MetaCyc_GJCM_1000_MONOMER or MetaCyc_GJCM_5596_MONOMER
   KEGG R00582

24. L-serine ammonia-lyase, EC 4.2.1.13, 4.3.1.15, 4.3.1.17, 4.3.1.19
   NH4(+) + pyruvate <=> L-serine  (intracellular)
   Genes: SCATT_42860 or SCATT_38290 or MetaCyc_GJCM_4337_MONOMER
   KEGG R00220

25. CDP-diacylglycerol:L-serine 3-phosphatidyltransferase, EC 2.7.8.8
   H(+) + CMP + 3-sn-phosphatidyl-L-serine <=> a CDP-diacylglycerol + L-serine  (intracellular)
   Genes: SCATT_48480 or MetaCyc_GJCM_4892_MONOMER
   KEGG R01800

26. L-serine hydro-lyase [adding 1-C-(indol-3-yl)glycerol 3-phosphate; L-tryptophan and glyceraldehyde-3-phosphate-forming], EC 4.2.1.20
   H2O + D-glyceraldehyde 3-phosphate + L-tryptophan zwitterion <=> L-serine + (1S,2R)-1-C-(indol-3-yl)glycerol 3-phosphate(2-)  (intracellular)
   Genes: SCATT_11540 or SCATT_11550 or MetaCyc_GJCM_1151_MONOMER
   KEGG R02722

27. L-serine hydro-lyase (adding hydrogen sulfide, L-cysteine-forming), EC 4.2.1.22, 4.4.1.1
   H2O + L-cysteine zwitterion <=> H(+) + L-serine + hydrogen sulfide  (intracellular)
   Genes: SCATT_20800
   KEGG R00891

28. L-Serine:glyoxylate aminotransferase, EC 2.6.1.45
   L-serine + glyoxylate <=> glycine + 3-hydroxypyruvate  (intracellular)
   Genes: SCATT_37390 or SCATT_41740 or SCATT_42870
   KEGG R00588

29. L-threonine acetaldehyde-lyase (glycine-forming), EC 4.1.2.48, 4.1.2.5
   glycine + acetaldehyde <=> L-threonine zwitterion  (intracellular)
   Genes: SCATT_08210 or MetaCyc_GJCM_821_MONOMER
   KEGG R00751

30. L-threonine ammonia-lyase (2-oxobutanoate-forming), EC 4.3.1.19
   NH4(+) + 2-oxobutanoate <=> L-threonine zwitterion  (intracellular)
   Genes: SCATT_38290 or MetaCyc_GJCM_3873_MONOMER or MetaCyc_GJCM_4337_MONOMER
   KEGG R00996

31. O-phospho-L-homoserine phosphate-lyase (adding water;L-threonine-forming), EC 4.2.3.1, 4.2.99.2
   O-phosphonato-L-homoserine(2-) + H2O <=> L-threonine zwitterion + phosphate  (intracellular)
   Genes: SCATT_24340 or SCATT_41640 or SCATT_p08600 or MetaCyc_GJCM_6743_MONOMER or MetaCyc_GJCM_2462_MONOMER or MetaCyc_GJCM_4211_MONOMER
   KEGG R01466

32. Acetyl-CoA:glycine C-acetyltransferase, EC 2.3.1.29, 2.3.1.37
   H(+) + CoA + L-2-amino-3-oxobutanoate <=> acetyl-CoA(4-) + glycine  (intracellular)
   Genes: SCATT_p06200 or MetaCyc_GJCM_6982_MONOMER or MetaCyc_GJCM_3307_MONOMER
   KEGG R00371

33. glycine:oxygen oxidoreductase (deaminating), EC 1.4.3.19, 1.4.3.3
   H2O + glycine + dioxygen <=> NH4(+) + hydrogen peroxide + glyoxylate  (intracellular)
   Genes: MetaCyc_GJCM_1224_MONOMER
   KEGG R00366

34. aminoacetone:oxygen oxidoreductase(deaminating), EC 1.4.3.21, 1.4.3.4
   NH4(+) + hydrogen peroxide + methylglyoxal <=> ammonioacetone + H2O + dioxygen  (intracellular)
   Genes: SCATT_p06130 or SCATT_p08470 or SCATT_50430
   KEGG R02529

35. R08050, EC 1.14.11.-
   2-oxoglutarate + ectoine zwitterion + dioxygen <=> 5-hydroxyectoine + CO(2) + succinate(2-)  (intracellular)
   Genes: SCATT_10620
   KEGG R08050

36. L-2,4-diaminobutanoate carboxy-lyase, EC 4.1.1.86
   H(+) + L-2,4-diazaniumylbutyrate <=> CO(2) + propane-1,3-diamine  (intracellular)
   Genes: SCATT_11410 or SCATT_p05030 or MetaCyc_GJCM_7092_MONOMER
   KEGG R07650

37. L-cystathionine cysteine-lyase (deaminating; 2-oxobutanoate-forming), EC 4.4.1.1
   H2O + L-cystathionine dizwitterion <=> NH4(+) + 2-oxobutanoate + L-cysteine zwitterion  (intracellular)
   Genes: MetaCyc_GJCM_3197_MONOMER or MetaCyc_GJCM_3869_MONOMER
   KEGG R01001

38. 3-Phosphoserine:2-oxoglutarate aminotransferase, EC 2.6.1.52
   2-oxoglutarate + O-phospho-L-serine <=> 3-phospho-hydroxypyruvate + L-glutamate  (intracellular)
   Genes: SCATT_23870 or MetaCyc_GJCM_2415_MONOMER
   KEGG R04173

39. ATP:L-aspartate 4-phosphotransferase, EC 2.7.2.4
   ATP + L-aspartate(1-) <=> 4-phosphonato-L-aspartic acid(2-) + ADP  (intracellular)
   Genes: SCATT_29350 or SCATT_p03490 or MetaCyc_GJCM_7246_MONOMER or MetaCyc_GJCM_2958_MONOMER
   KEGG R00480

Genes: SCATT_13890, SCATT_16260, SCATT_18670, SCATT_24830, SCATT_54200, MetaCyc_GJCM_1624_MONOMER, MetaCyc_GJCM_2511_MONOMER, MetaCyc_GJCM_3469_MONOMER, SCATT_10620, SCATT_10610, MetaCyc_GJCM_1059_MONOMER, SCATT_10590, MetaCyc_GJCM_1057_MONOMER, SCATT_10600, SCATT_45590, MetaCyc_GJCM_1058_MONOMER, MetaCyc_GJCM_4608_MONOMER, SCATT_37070, SCATT_44570, SCATT_44620, MetaCyc_GJCM_5237_MONOMER, SCATT_48470, MetaCyc_GJCM_4891_MONOMER, SCATT_43270, SCATT_p01030, MetaCyc_GJCM_4378_MONOMER, SCATT_20800, MetaCyc_GJCM_1953_MONOMER, MetaCyc_GJCM_2104_MONOMER, MetaCyc_GJCM_2702_MONOMER, MetaCyc_GJCM_5260_MONOMER, SCATT_08210, MetaCyc_GJCM_821_MONOMER, MetaCyc_GJCM_2645_MONOMER, SCATT_29350, SCATT_p03490, MetaCyc_GJCM_7246_MONOMER, MetaCyc_GJCM_2958_MONOMER, SCATT_23870, MetaCyc_GJCM_2415_MONOMER, SCATT_10010, SCATT_31630, MetaCyc_GJCM_1000_MONOMER, MetaCyc_GJCM_5596_MONOMER, SCATT_37390, SCATT_41740, SCATT_42870, SCATT_42890, MetaCyc_GJCM_3786_MONOMER, MetaCyc_GJCM_4222_MONOMER, MetaCyc_GJCM_4338_MONOMER, SCATT_38290, MetaCyc_GJCM_3873_MONOMER, MetaCyc_GJCM_4337_MONOMER, SCATT_24340, SCATT_41640, SCATT_p08600, MetaCyc_GJCM_6743_MONOMER, MetaCyc_GJCM_2462_MONOMER, MetaCyc_GJCM_4211_MONOMER, SCATT_p06210, MetaCyc_GJCM_6981_MONOMER, SCATT_p06200, MetaCyc_GJCM_6982_MONOMER, MetaCyc_GJCM_3307_MONOMER, SCATT_25010, SCATT_29340, SCATT_p03510, MetaCyc_GJCM_7245_MONOMER, MetaCyc_GJCM_2527_MONOMER, MetaCyc_GJCM_2957_MONOMER, SCATT_42860, SCATT_41650, MetaCyc_GJCM_4212_MONOMER, SCATT_07130, SCATT_41630, MetaCyc_GJCM_4210_MONOMER, SCATT_p06130, SCATT_p08470, SCATT_50430, SCATT_01230, SCATT_13010, SCATT_38010, SCATT_54220, SCATT_48480, MetaCyc_GJCM_4892_MONOMER, SCATT_11540, SCATT_11550, MetaCyc_GJCM_1151_MONOMER, SCATT_11410, SCATT_p05030, MetaCyc_GJCM_7092_MONOMER, SCATT_46560, SCATT_51480, MetaCyc_GJCM_3197_MONOMER, MetaCyc_GJCM_3869_MONOMER, MetaCyc_GJCM_1224_MONOMER